One subsystem of GCA_000024945.1 (dienerlab/2026_strain_course), a genome-scale metabolic model of an organism or community that the file does not name: 5 reactions and 4 genes.

1. L-Glutamine amidohydrolase, EC 3.5.1.38, 3.5.1.1
   H2O + L-Glutamine → NH3 + L-Glutamate  (cytosol)
   Genes: CP001820_1_134

2. L-Glutamate:tRNA(Glu) ligase (AMP-forming), EC 6.1.1.17
   ATP + L-Glutamate + tRNA-Glu → PPi + H+ + AMP + L-Glutamyl-tRNA-Glu  (cytosol)
   Genes: CP001820_1_1018

3. L-Asparagine amidohydrolase, EC 3.5.1.1
   H2O + L-Asparagine → NH3 + L-Aspartate  (cytosol)
   Genes: CP001820_1_134

4. L-Aspartate ammonia-lyase, EC 4.3.1.1
   L-Aspartate → NH3 + Fumarate  (cytosol)
   Genes: CP001820_1_134 or CP001820_1_1506 or CP001820_1_1659

5. D-Glutamine amidohydrolase, EC 3.5.1.38, 3.5.1.1
   H2O + D-Glutamine → NH3 + D-Glutamate  (cytosol)
   Genes: CP001820_1_134

Subsystem: glutaminyl-tRNAgln biosynthesis via transamidation